One subsystem of SRR9205876.asm1 (Gibbons-Lab/2021_microbiome_course_data), a genome-scale metabolic model of an organism or community that the file does not name: 92 reactions and 75 genes.
The model file names no subsystems; reactions are grouped by the subsystem or pathway that their identifiers have in BiGG, VMH, KEGG or MetaCyc, so a group may be only a fragment of its pathway.

1. S-Propane-1,2-diol facilitated transport
   (S)-Propane-1,2-diol [extracellular space] <=> (S)-Propane-1,2-diol [cytosol]
   MetaNetX MNXR94684

2. Lacaldehyde reductase (S-propane-1,2-diol forming), EC 1.1.1.77
   H+ + L-Lactaldehyde + Nicotinamide adenine dinucleotide - reduced <=> (S)-Propane-1,2-diol + Nicotinamide adenine dinucleotide  (cytosol)
   Genes: k141_34_27
   Rhea 15933, 15934; KEGG R02258; MetaNetX MNXR95714

3. Propanediol dehydratase, EC 4.2.1.28
   (S)-Propane-1,2-diol => H2O + Propanal  (cytosol)
   MetaNetX MNXR103104

4. Aldehyde dehydrogenase (propanal, NADP)
   H2O + Nicotinamide adenine dinucleotide phosphate + Propanal => 2 H+ + Nicotinamide adenine dinucleotide phosphate - reduced + Propionate (n-C3:0)  (cytosol)
   Genes: k141_23_53
   MetaNetX MNXR95754

5. Acetate-CoA ligase (ADP-forming), EC 6.2.1.13
   ATP + Coenzyme A + Propionate (n-C3:0) => ADP + Phosphate + Propanoyl-CoA  (cytosol)
   Genes: k141_27_173
   MetaNetX MNXR95221

6. Propanoyl-CoA: succinate CoA-transferase, EC 2.8.3.1
   Propanoyl-CoA + Succinate => Propionate (n-C3:0) + Succinyl-CoA  (cytosol)
   Genes: k141_47_552
   MetaNetX MNXR103103

7. Propionate kinase, EC 2.7.2.15
   ADP + Propanoyl phosphate <=> ATP + Propionate (n-C3:0)  (cytosol)
   Genes: k141_18_61
   MetaNetX MNXR95897

8. Methylmalonyl-CoA mutase
   Succinyl-CoA => (S)-Methylmalonyl-CoA  (cytosol)
   Genes: k141_23_54
   MetaNetX MNXR101660

9. Methylmalonyl-CoA decarboxylase, EC 4.1.1.41, 4.1.1.9
   H+ + (S)-Methylmalonyl-CoA => CO2 + Propanoyl-CoA  (cytosol)
   Genes: k141_40_104
   Rhea 21396, 21397; KEGG R00923; MetaNetX MNXR101656

10. Phosphate acetyltransferase, EC 2.3.1.222, 2.3.1.8
   Phosphate + Propanoyl-CoA => Coenzyme A + Propanoyl phosphate  (cytosol)
   Genes: k141_23_126
   Rhea 28046, 28047; KEGG R00921; MetaNetX MNXR102416

11. Methylmalonyl-CoA epimerase, EC 5.1.99.1
   (R)-Methylmalonyl-CoA <=> (S)-Methylmalonyl-CoA  (cytosol)
   Genes: k141_40_105
   Rhea 20553, 20554; KEGG R02765; MetaNetX MNXR101657

12. Methylmalonyl-CoA mutase, EC 5.4.99.2
   Succinyl-CoA => (R)-Methylmalonyl-CoA  (cytosol)
   Genes: k141_23_54 or (k141_23_54 and k141_23_55)
   Rhea 22888, 22889; KEGG R00833; MetaNetX MNXR101661

13. 3-oxoacid CoA-transferase (Succinyl-CoA: 3-methylbutanoate)
   3-Methylbutanoic acid + Succinyl-CoA <=> Isovaleryl-CoA + Succinate  (cytosol)
   Genes: k141_47_552 or k141_48_4
   MetaNetX MNXR102149

14. 1,3-propanediol dehydrogenase
   3-Hydroxypropanal + H+ + Nicotinamide adenine dinucleotide phosphate - reduced <=> 1,3-Propanediol + Nicotinamide adenine dinucleotide phosphate  (cytosol)
   Genes: k141_23_53

15. Alpha-amylase
   1,4-alpha-D-glucan => Maltohexaose  (cytosol)
   Genes: k141_14_91
   MetaNetX MNXR95153

16. Amylomaltase (maltohexaose), EC 2.4.1.25
   Maltose + Maltohexaose => D-Glucose + Maltoheptaose  (cytosol)
   Genes: k141_23_20
   MetaNetX MNXR95803

17. Maltodextrin glucosidase (maltoheptaose), EC 3.2.1.20
   H2O + Maltoheptaose => D-Glucose + Maltohexaose  (cytosol)
   Genes: k141_23_10
   MetaNetX MNXR101623

18. Maltodextrin glucosidase (maltohexaose), EC 3.2.1.20
   H2O + Maltohexaose => D-Glucose + Maltopentaose  (cytosol)
   Genes: k141_23_10
   MetaNetX MNXR101622

19. Amylomaltase (maltopentaose), EC 2.4.1.25
   Maltose + Maltopentaose => D-Glucose + Maltohexaose  (cytosol)
   Genes: k141_23_20
   MetaNetX MNXR95802

20. Maltodextrin glucosidase (maltopentaose), EC 3.2.1.20, 3.2.1.74
   H2O + Maltopentaose => D-Glucose + Maltotetraose  (cytosol)
   Genes: k141_23_10
   MetaNetX MNXR101621

21. Amylomaltase (maltotetraose), EC 2.4.1.25
   Maltose + Maltotetraose => D-Glucose + Maltopentaose  (cytosol)
   Genes: k141_23_20
   MetaNetX MNXR95801

22. Maltodextrin glucosidase (maltotetraose)
   H2O + Maltotetraose => D-Glucose + Maltotriose  (cytosol)
   Genes: k141_23_10
   MetaNetX MNXR101620

23. Amylomaltase (maltotriose), EC 2.4.1.25
   Maltose + Maltotriose => D-Glucose + Maltotetraose  (cytosol)
   Genes: k141_23_20
   MetaNetX MNXR95800

24. Maltodextrin glucosidase (maltotriose), EC 3.2.1.20
   H2O + Maltotriose => D-Glucose + Maltose  (cytosol)
   Genes: k141_23_10 or k141_34_101
   MetaNetX MNXR101619

25. Maltose trehalose isomerase, EC 5.4.99.16
   Trehalose <=> Maltose  (cytosol)
   Genes: k141_23_12
   Rhea 15145, 15146; KEGG R01557, R06218; MetaNetX MNXR101757

26. N-acetylmuramate 6-phosphate hydrolase, EC 4.2.1.126
   N-acetylmuramate 6-phosphate + H2O => N-Acetyl-D-glucosamine 6-phosphate + D-Lactate  (cytosol)
   Genes: k141_23_59
   Rhea 26410, 26411; KEGG R08555; MetaNetX MNXR95273

27. N-acetylmannosamine 6-phosphate epimerase, EC 5.1.3.9
   N-Acetyl-D-mannosamine 6-phosphate <=> N-Acetyl-D-glucosamine 6-phosphate  (cytosol)
   Rhea 25257, 25258; KEGG R02087; MetaNetX MNXR95804

28. Alcohol dehydrogenase (methanol), EC 1.1.1.244
   Methanol + Nicotinamide adenine dinucleotide <=> Formaldehyde + H+ + Nicotinamide adenine dinucleotide - reduced  (cytosol)
   Genes: k141_23_202 or k141_34_27
   Rhea 19401, 19402; KEGG R00605; MetaNetX MNXR95708

29. Alcohol dehydrogenase (glycerol), EC 1.1.1.21, 1.1.1.72
   D-Glyceraldehyde + H+ + Nicotinamide adenine dinucleotide - reduced <=> Glycerol + Nicotinamide adenine dinucleotide  (cytosol)
   Genes: k141_27_87 or k141_34_27
   Rhea 30027, 30028; KEGG R01036; MetaNetX MNXR95709

30. Glycerol kinase, EC 2.7.1.30
   ATP + Glycerol => ADP + Glycerol 3-phosphate + H+  (cytosol)
   Genes: k141_53_76
   Rhea 21644, 21645; KEGG R00847; MetaNetX MNXR100348

31. Glycerol-3-phosphate dehydrogenase (NADP), EC 1.1.1.94
   Glycerol 3-phosphate + Nicotinamide adenine dinucleotide phosphate <=> Dihydroxyacetone phosphate + H+ + Nicotinamide adenine dinucleotide phosphate - reduced  (cytosol)
   Genes: k141_27_220
   Rhea 11096, 11097; KEGG R00844; MetaNetX MNXR99877

32. Alkaline phosphatase, EC 3.1.3.1, 3.1.3.2
   Dihydroxyacetone phosphate + H2O => Dihydroxyacetone + Phosphate  (cytosol)
   Genes: k141_33_4 or k141_40_20 or k141_41_4
   Rhea 51728, 51729; KEGG R01010; MetaNetX MNXR95764

33. Dihydroxyacetone phosphotransferase, EC 2.7.1.121
   Dihydroxyacetone + Phosphoenolpyruvate => Dihydroxyacetone phosphate + Pyruvate  (cytosol)
   Genes: k141_37_62 or (k141_37_61 and k141_37_62)
   Rhea 18381, 18382; KEGG R01012; MetaNetX MNXR97364

34. Rhamnulose-1-phosphate aldolase, EC 4.1.2.19
   L-Rhamnulose 1-phosphate <=> Dihydroxyacetone phosphate + L-Lactaldehyde  (cytosol)
   Genes: k141_34_25 or k141_34_29
   Rhea 19689, 19690; KEGG R02263; MetaNetX MNXR104043

35. Tagatose-bisphosphate aldolase, EC 4.1.2.40
   D-Tagatose 1,6-biphosphate <=> Dihydroxyacetone phosphate + Glyceraldehyde 3-phosphate  (cytosol)
   Genes: k141_47_293
   Rhea 22948, 22949; KEGG R01069; MetaNetX MNXR104798

36. Alcohol dehydrogenase (butanol), EC 1.1.1.-
   Butanol + Nicotinamide adenine dinucleotide <=> Butanal + H+ + Nicotinamide adenine dinucleotide - reduced  (cytosol)
   Genes: k141_34_27
   Rhea 33199, 33200; KEGG R03544; MetaNetX MNXR95728

37. Aldehyde dehydrogenase (butanal, NAD)
   Butanal + H2O + Nicotinamide adenine dinucleotide => Butyrate (n-C4:0) + 2 H+ + Nicotinamide adenine dinucleotide - reduced  (cytosol)
   MetaNetX MNXR95755

38. N-acetyl-D-mannosamine kinase, EC 2.7.1.60
   N-Acetyl-D-mannosamine + ATP => N-Acetyl-D-mannosamine 6-phosphate + ADP + H+  (cytosol)
   Genes: k141_47_203
   Rhea 25253, 25254; KEGG R02705; MetaNetX MNXR95805

39. L-arabinose isomerase, EC 5.3.1.4, 5.3.1.5
   L-Arabinose <=> L-Ribulose  (cytosol)
   MetaNetX MNXR95922

40. L-ribulokinase (L-ribulose), EC 2.7.1.16
   ATP + L-Ribulose => ADP + H+ + L-Ribulose 5-phosphate  (cytosol)
   Genes: k141_53_147
   Rhea 22072, 22073; KEGG R02439; MetaNetX MNXR103433

41. L-ribulose-phosphate 4-epimerase, EC 5.1.3.4
   L-Ribulose 5-phosphate <=> D-Xylulose 5-phosphate  (cytosol)
   Genes: k141_23_149
   Rhea 22368, 22369; KEGG R05850; MetaNetX MNXR103434

42. 6-phospho-beta-glucosidase
   6-Phospho-beta-D-glucosyl-(1,4)-D-glucose + H2O => D-Glucose 6-phosphate + D-Glucose  (cytosol)
   MetaNetX MNXR96242

43. Phosphoglucomutase, EC 5.4.2.2, 5.4.2.5, 5.4.2.8
   D-Glucose 1-phosphate <=> D-Glucose 6-phosphate  (cytosol)
   Genes: k141_40_20 or k141_40_61 or k141_53_187 or k141_53_22
   KEGG R08639; MetaNetX MNXR102548

44. 3,5-cyclic-nucleotide phosphodiesterase
   Cyclic diguanosine monophosphate + H2O => 5-Phosphoguanylyl(3->5)guanosine + H+  (cytosol)
   Genes: k141_47_194 or k141_47_202 or k141_47_54 or k141_47_67
   MetaNetX MNXR96524

45. D(-)-tartrate dehydratase, EC 4.2.1.81
   D-tartrate => H2O + Oxaloacetate  (cytosol)
   Genes: k141_47_294
   Rhea 18289, 18290; KEGG R00340; MetaNetX MNXR97802

46. D-fructose 1-phosphate phosphatase
   D-Fructose 1-phosphate + H2O => D-Fructose + Phosphate  (cytosol)
   Genes: k141_40_20

47. Hexokinase (D-fructose:ATP), EC 2.7.1.1, 2.7.1.4
   ATP + D-Fructose => ADP + D-Fructose 6-phosphate + H+  (cytosol)
   Genes: k141_27_119 or k141_47_118 or k141_47_203 or k141_47_227
   KEGG R00867; MetaNetX MNXR100614

48. D-fructose 6-phosphate phosphatase
   D-Fructose 6-phosphate + H2O => D-Fructose + Phosphate  (cytosol)
   Genes: k141_40_20
   MetaNetX MNXR99077

49. Mannitol-1-phosphate 5-dehydrogenase, EC 1.1.1.17
   D-Mannitol 1-phosphate + Nicotinamide adenine dinucleotide <=> D-Fructose 6-phosphate + H+ + Nicotinamide adenine dinucleotide - reduced  (cytosol)
   Genes: k141_53_15
   Rhea 19661, 19662; KEGG R02703; MetaNetX MNXR101311

50. Mannose-6-phosphate isomerase, EC 5.3.1.8
   D-Mannose 6-phosphate <=> D-Fructose 6-phosphate  (cytosol)
   Genes: k141_23_172 or k141_23_24
   KEGG R01819; MetaNetX MNXR101382

51. Sorbitol-6-phosphate dehydrogenase, EC 1.1.1.140
   Nicotinamide adenine dinucleotide + D-Sorbitol 6-phosphate <=> D-Fructose 6-phosphate + H+ + Nicotinamide adenine dinucleotide - reduced  (cytosol)
   Rhea 19837, 19838; KEGG R05607; MetaNetX MNXR104285

52. Beta-fructofuranosidase, EC 3.2.1.26
   H2O + Sucrose 6-phosphate => D-Fructose + D-Glucose 6-phosphate  (cytosol)
   KEGG R03921; MetaNetX MNXR99590

53. Fructose-1-phosphate kinase, EC 2.7.1.56
   ATP + D-Fructose 1-phosphate => ADP + D-Fructose 1,6-bisphosphate + H+  (cytosol)
   Genes: k141_47_227
   Rhea 14213, 14214; MetaNetX MNXR99652

54. Glucosamine-6-phosphate deaminase, EC 3.5.99.6
   D-Glucosamine 6-phosphate + H2O => D-Fructose 6-phosphate + Ammonium  (cytosol)
   Genes: k141_23_168 or k141_23_169
   KEGG R00765; MetaNetX MNXR99905

55. Aldose-1-epimerase, EC 5.1.3.3
   Beta D-Galactose => D-Galactose  (periplasm)
   Genes: k141_48_22
   Rhea 28675, 28676; MetaNetX MNXR99987

56. A-galactosidase (melibiose), EC 3.2.1.22
   H2O + Melibiose => D-Galactose + D-Glucose  (cytosol)
   Genes: k141_34_6
   MetaNetX MNXR138470

57. Galactokinase, EC 2.7.1.6
   ATP + D-Galactose <=> ADP + Alpha-D-Galactose 1-phosphate + H+  (cytosol)
   Genes: k141_23_160
   Rhea 13553, 13554; KEGG R01092; MetaNetX MNXR99985

58. Galactitol-1-phosphate dehydrogenase, EC 1.1.1.251
   Galactitol 1-phosphate + Nicotinamide adenine dinucleotide <=> H+ + Nicotinamide adenine dinucleotide - reduced + D-Tagatose 6-phosphate  (cytosol)
   KEGG R05571; MetaNetX MNXR100275

59. Phosphofructokinase, EC 2.7.1.11, 2.7.1.144, 2.7.1.56
   ATP + D-Tagatose 6-phosphate => ADP + H+ + D-Tagatose 1,6-biphosphate  (cytosol)
   Genes: k141_27_118 or k141_40_144
   Rhea 12420, 12421; KEGG R03236; MetaNetX MNXR102509

60. Glycolate oxidase
   Glycolate + Menaquinone 8 => Glyoxylate + Menaquinol 8  (cytosol)
   MetaNetX MNXR100340

61. Hydroxypyruvate isomerase, EC 5.3.1.22
   Hydroxypyruvate <=> 2-Hydroxy-3-oxopropanoate  (cytosol)
   Rhea 11952, 11953; KEGG R01394; MetaNetX MNXR100692

62. Tartronate semialdehyde reductase, EC 1.1.1.60
   2-Hydroxy-3-oxopropanoate + H+ + Nicotinamide adenine dinucleotide - reduced <=> (R)-Glycerate + Nicotinamide adenine dinucleotide  (cytosol)
   Rhea 18845, 18846; KEGG R01745; MetaNetX MNXR100682

63. Hydroxypyruvate reductase (NADH), EC 1.1.1.26, 1.1.1.29, 1.1.1.81
   H+ + Hydroxypyruvate + Nicotinamide adenine dinucleotide - reduced => (R)-Glycerate + Nicotinamide adenine dinucleotide  (cytosol)
   Genes: k141_27_182 or k141_40_55 or k141_47_402 or k141_53_116
   Rhea 17905, 17906; KEGG R01388; MetaNetX MNXR100325

64. Hydroxypyruvate reductase (NADPH), EC 1.1.1.79, 1.1.1.81
   H+ + Hydroxypyruvate + Nicotinamide adenine dinucleotide phosphate - reduced => (R)-Glycerate + Nicotinamide adenine dinucleotide phosphate  (cytosol)
   Genes: k141_53_116
   Rhea 18657, 18658; KEGG R01392; MetaNetX MNXR100336

65. Myo-Inositol:oxygen oxidoreductase, EC 1.13.99.1
   Myo-Inositol + O2 <=> D-Glucuronate + H2O + H+  (cytosol)
   Rhea 23696, 23697; KEGG R01184; MetaNetX MNXR100839

66. B-galactosidase, EC 3.2.1.108, 3.2.1.23
   H2O + Lactose => D-Galactose + D-Glucose  (cytosol)
   Genes: k141_34_94 or k141_54_68
   Rhea 10076, 10077; KEGG R01100, R06114; MetaNetX MNXR101000

67. B-galactosidase, EC 3.2.1.108, 3.2.1.23
   H2O + Lactose => D-Galactose + D-Glucose  (periplasm)
   Genes: k141_47_255 or k141_54_69
   Rhea 10076, 10077; KEGG R01100, R06114; MetaNetX MNXR101000

68. Lyxose isomerase, EC 5.3.1.-
   L-Lyxose => L-Xylulose  (cytosol)
   Genes: k141_34_28
   KEGG R01906; MetaNetX MNXR138561

69. L-xylulokinase, EC 2.7.1.53
   ATP + L-Xylulose => ADP + H+ + L-Xylulose 5-phosphate  (cytosol)
   Genes: k141_53_147
   Rhea 18869, 18870; KEGG R01901; MetaNetX MNXR138925

70. L-xylulose 5-phosphate 3-epimerase, EC 5.-.-.-, 5.1.3.22
   L-Xylulose 5-phosphate => L-Ribulose 5-phosphate  (cytosol)
   Rhea 18497, 18498; KEGG R03244; MetaNetX MNXR105224

71. 2-Oxobutanoate formate lyase, EC 2.3.1.54
   2-Oxobutanoate + Coenzyme A => Formate + Propanoyl-CoA  (cytosol)
   Genes: k141_47_236 or k141_48_17 or k141_48_18 or (k141_47_235 and k141_47_236) or (k141_47_235 and k141_48_18) or (k141_48_17 and k141_48_18)
   Rhea 28054, 28055; KEGG R06987; MetaNetX MNXR102135

72. Phosphomannomutase, EC 5.4.2.8
   D-Mannose 1-phosphate <=> D-Mannose 6-phosphate  (cytosol)
   Genes: k141_53_187 or k141_53_22
   Rhea 11140, 11141; KEGG R01818; MetaNetX MNXR101729

73. Propane-1,2-diol:NADP+ 1-oxidoreductase, EC 1.1.1
   H+ + D-Lactaldehyde + Nicotinamide adenine dinucleotide phosphate - reduced => (R)-Propane-1,2-diol + Nicotinamide adenine dinucleotide phosphate  (cytosol)
   Genes: k141_34_143 or k141_53_113
   MetaNetX MNXR103108

74. Phosphopentomutase, EC 5.4.2.2, 5.4.2.7
   Alpha-D-Ribose 1-phosphate <=> Alpha-D-Ribose 5-phosphate  (cytosol)
   Genes: k141_53_187 or k141_53_22
   MetaNetX MNXR103115

75. Phosphopentomutase 2 (deoxyribose), EC 5.4.2.7
   2-Deoxy-D-ribose 1-phosphate <=> 2-Deoxy-D-ribose 5-phosphate  (cytosol)
   Rhea 25205, 25206; KEGG R02749; MetaNetX MNXR103116

76. Deoxyribose-phosphate aldolase, EC 4.1.2.4
   2-Deoxy-D-ribose 5-phosphate => Acetaldehyde + Glyceraldehyde 3-phosphate  (cytosol)
   Genes: k141_47_137
   Rhea 12821, 12822; KEGG R01066; MetaNetX MNXR97787

77. Aldehyde dehydrogenase (acetaldehyde, NADP), EC 1.2.1.-, 1.2.1.4, 1.2.1.5
   Acetaldehyde + H2O + Nicotinamide adenine dinucleotide phosphate => Acetate + 2 H+ + Nicotinamide adenine dinucleotide phosphate - reduced  (cytosol)
   Genes: k141_23_53
   Rhea 25298, 25299; KEGG R00711; MetaNetX MNXR95750

78. L-rhamnose isomerase, EC 5.3.1.14
   L-Rhamnose <=> L-Rhamnulose  (cytosol)
   Genes: k141_34_28
   Rhea 23160, 23161; KEGG R02437; MetaNetX MNXR104038

79. Rhamnulokinase, EC 2.7.1.5
   ATP + L-Rhamnulose => ADP + H+ + L-Rhamnulose 1-phosphate  (cytosol)
   Genes: k141_34_29
   Rhea 20117, 20118; KEGG R03014; MetaNetX MNXR104039

80. Ribulose-5-Phosphate Phosphatase
   H2O + D-Ribulose 5-phosphate => Phosphate + D-Ribulose  (cytosol)
   Genes: k141_40_20

81. Sucrose hydrolyzing enzyme, EC 2.4.1.10, 2.4.1.4, 2.4.1.9, 3.2.1.10, 3.2.1.20, 3.2.1.26, 3.2.1.48
   H2O + Sucrose => D-Fructose + D-Glucose  (cytosol)
   Genes: k141_23_10 or k141_23_11
   KEGG R00801, R06087; MetaNetX MNXR104638

82. Trehalose-6-phosphate hydrolase, EC 3.2.1.122, 3.2.1.93
   H2O + Alpha,alpha'-Trehalose 6-phosphate => D-Glucose 6-phosphate + D-Glucose  (cytosol)
   Genes: k141_23_10 or k141_23_12
   Rhea 23008, 23009; KEGG R00837, R06113; MetaNetX MNXR104925

83. Trehalose-phosphatase, EC 3.1.3.12
   H2O + Alpha,alpha'-Trehalose 6-phosphate => Phosphate + Trehalose  (cytosol)
   Genes: k141_18_61
   Rhea 23420, 23421; KEGG R02778, R06228; MetaNetX MNXR104926

84. UDPglucose 4-epimerase, EC 5.1.3.2
   UDPglucose <=> UDPgalactose  (cytosol)
   Genes: k141_14_6 or k141_34_170 or k141_47_51
   Rhea 22168, 22169; KEGG R00291; MetaNetX MNXR143428

85. UDPglucose pyrophosphohydrolase, EC 3.6.1.45, 3.6.1.8, 3.6.1.9
   H2O + UDPglucose => D-Glucose 1-phosphate + 2 H+ + UMP  (periplasm)
   Rhea 29555, 29556; KEGG R00287; MetaNetX MNXR143430

86. Acyl-CoA dehydrogenase (pentanoyl-CoA)
   Flavin adenine dinucleotide oxidized + Pentanoyl-CoA <=> Flavin adenine dinucleotide reduced + Pent-2-enoyl-CoA  (cytosol)
   Genes: k141_40_154
   Rhea 43456, 43457; MetaNetX MNXR105196

87. Xylose isomerase, EC 5.3.1.5
   D-Xylose <=> D-Xylulose  (cytosol)
   Rhea 22816, 22817; KEGG R01432; MetaNetX MNXR105253

88. Xylulokinase, EC 2.7.1.17
   ATP + D-Xylulose => ADP + H+ + D-Xylulose 5-phosphate  (cytosol)
   Genes: k141_53_147
   Rhea 10964, 10965; KEGG R01639; MetaNetX MNXR105255

89. Gluconokinase, EC 2.7.1.12
   ATP + D-Gluconate => 6-Phospho-D-gluconate + ADP + H+  (cytosol)
   Genes: k141_53_147
   Rhea 19433, 19434; KEGG R01737; MetaNetX MNXR100390

90. Phosphogluconate phosphatase
   6-Phospho-D-gluconate + H2O => D-Gluconate + Phosphate  (cytosol)
   Genes: k141_40_20

91. Phenylacetate-CoA ligase, EC 6.2.1.30
   ATP + Coenzyme A + Phenylacetic acid => AMP + Phenylacetyl-CoA + Diphosphate  (cytosol)
   Genes: k141_34_84
   Rhea 20956, 20957; KEGG R02539; MetaNetX MNXR102315

92. Phenylacetyl-CoA thioesterase
   H2O + Phenylacetyl-CoA => Coenzyme A + H+ + Phenylacetic acid  (cytosol)

Subsystem: Alternate Carbon Metabolism